Nicotinate and nicotinamide metabolism in an organism or community that the file does not name
Subsystem of AAA027D23 (celawson87/reverseEcology), a genome-scale metabolic model of an organism or community that the file does not name. It holds 5 reactions and 7 genes.
The model file names no subsystems; reactions are grouped by the subsystem or pathway that their identifiers have in BiGG, VMH, KEGG or MetaCyc, so a group may be only a fragment of its pathway.

reaction | equation | compartment | EC | gene rule | PMID
rxn02155_c: ATP:nicotinamide-nucleotide adenylyltransferase | ATP + Nicotinate ribonucleotide <-> PPi + Deamido-NAD | cytosol | 2.7.7.1, 2.7.7.18 | AAA027D23_CDS_363 or AAA027D23_CDS_772 | -
rxn01647_c: Nicotinate D-ribonucleoside:orthophosphate ribosyltransferase | Phosphate + Nicotinate D-ribonucleoside <-> Niacin + Ribose 1-phosphate | cytosol | 2.4.2.1 | AAA027D23_CDS_695 | -
rxn01646_c: N-Ribosylnicotinamide:orthophosphate ribosyltransferase | Phosphate + N-Ribosylnicotinamide <-> Nicotinamide + Ribose 1-phosphate | cytosol | 2.4.2.1 | AAA027D23_CDS_695 | -
rxn00083_c: NADPH:NAD+ oxidoreductase (B-specific) | NAD + NADPH <-> NADH + NADP | cytosol | 1.6.1.1, 1.6.1.2, 1.6.1.3 | (AAA027D23_CDS_965 or AAA027D23_CDS_964) or AAA027D23_CDS_963 | -
rxn00077_c: ATP:NAD+ 2'-phosphotransferase | ATP + NAD <-> NADP + ADP | cytosol | 2.7.1.23 | AAA027D23_CDS_81 | -

Genes: AAA027D23_CDS_363, AAA027D23_CDS_772, AAA027D23_CDS_695, AAA027D23_CDS_965, AAA027D23_CDS_964, AAA027D23_CDS_963, AAA027D23_CDS_81